Lactobacillus rhamnosus strain R19-3 (Tjmoutinho/Lactobacillus): Reactions with no subsystem (part 1 of 2)
Organism: Lacticaseibacillus rhamnosus
297 reactions and 225 genes.

1. N-Acyl-L-aspartate amidohydrolase, EC 3.5.1.15
   H2O + N-Acyl-L-aspartate <-> L-Aspartate + Carboxylic acid  (cytosol)
   Genes: 47715_._137_._peg_._591

2. aminopeptidase, EC 3.4.13.18
   H2O + gly-asp-L <-> Glycine + L-Aspartate  (cytosol)
   Genes: 47715_._137_._peg_._3110 or (47715_._137_._peg_._1775 or 47715_._137_._peg_._905)

3. Gly-Phe aminopeptidase, EC 3.4.11.2
   H2O + Gly-Phe <-> Glycine + L-Phenylalanine  (cytosol)
   Genes: 47715_._137_._peg_._3110 or (47715_._137_._peg_._1775 or 47715_._137_._peg_._905)

4. aminopeptidase, EC 3.4.13.18
   H2O + L-alanylglycine <-> Glycine + L-Alanine  (cytosol)
   Genes: 47715_._137_._peg_._3110 or (47715_._137_._peg_._1775 or 47715_._137_._peg_._905)

5. Gly-Try aminopeptidase, EC 3.4.11.2
   H2O + Gly-Tyr <-> Glycine + L-Tyrosine  (cytosol)
   Genes: 47715_._137_._peg_._3110 or (47715_._137_._peg_._1775 or 47715_._137_._peg_._905)

6. aminopeptidase, EC 3.4.13.18
   H2O + Gly-Gln <-> Glycine + L-Glutamine  (cytosol)
   Genes: 47715_._137_._peg_._3110 or (47715_._137_._peg_._1775 or 47715_._137_._peg_._905)

7. Gly-Cys aminopeptidase, EC 3.4.11.2
   H2O + Gly-Cys <-> Glycine + L-Cysteine  (cytosol)
   Genes: 47715_._137_._peg_._3110 or (47715_._137_._peg_._1775 or 47715_._137_._peg_._905)

8. methionyl aminopeptidase
   H2O + gly-glu-L <-> L-Glutamate + Glycine  (cytosol)
   Genes: 47715_._137_._peg_._3110 or (47715_._137_._peg_._1775 or 47715_._137_._peg_._905)

9. 10-Formyltetrahydrofolate:L-glutamate ligase (ADP-forming), EC 6.3.2.12, 6.3.2.17
   ATP + L-Glutamate + 10-Formyltetrahydrofolate -> ADP + Phosphate + H+ + 10-Formyl-THF-L-glutamate  (cytosol)
   Genes: 47715_._137_._peg_._2063 and 47715_._137_._peg_._2063

10. methionyl aminopeptidase
   H2O + ala-L-glu-L <-> L-Glutamate + L-Alanine  (cytosol)
   Genes: 47715_._137_._peg_._3110 or (47715_._137_._peg_._1775 or 47715_._137_._peg_._905)

11. 4-Hydroxy-L-glutamate:2-oxoglutarate aminotransferase, EC 2.6.1.23
   2-Oxoglutarate + 4-Hydroxy-L-glutamate <-> L-Glutamate + 4-Hydroxy-2-oxoglutarate  (cytosol)
   Genes: 47715_._137_._peg_._1041 or 47715_._137_._peg_._1776

12. ATP:L-glutamate 1-phosphotransferase, EC 2.7.2.13
   ATP + L-Glutamate + H+ <-> ADP + L-Glutamyl 1-phosphate  (cytosol)
   Genes: 47715_._137_._peg_._309

13. GramPositiveBiomass auto biomass
   41.2914 ATP + 0.00793966 NAD + 0.00793966 NADP + 0.00793966 CoA + 0.00793966 FAD + 0.00793966 Pyridoxal phosphate + 0.00793966 S-Adenosyl-L-methionine + 0.261005 L-Glutamate + 0.00793966 Heme + 0.00793966 Mn2+ + 0.409331 Glycine + 0.00793966 Zn2+ + 0.267561 L-Alanine + 0.0424026 GTP + 0.323695 L-Lysine + 0.148326 L-Aspartate + 0.00793966 GSH + 0.00793966 Sulfate + 0.193398 L-Arginine + 0.0261242 CTP + 0.261005 L-Glutamine + 0.216753 L-Serine + 0.00793966 TPP + 0.00793966 Cu2+ + 0.113498 L-Methionine + 0.0282247 UTP + 0.00793966 Ca2+ + 0.0544956 L-Tryptophan + 0.176189 L-Phenylalanine + 41.257 H+ + 0.11104 L-Tyrosine + 0.056954 L-Cysteine + 0.00793966 Tetrahydrofolate + 0.00793966 Cl- + 0.34746 L-Leucine + 0.0143106 dATP + 0.00793966 Putrescine + 0.0819482 L-Histidine + 0.161028 L-Proline + 0.148326 L-Asparagine + 0.00793966 Co2+ + 0.307716 L-Valine + 0.186842 L-Threonine + 0.00793966 Calomide + 0.00793966 10-Formyltetrahydrofolate + 0.00793966 K+ + 0.00793966 Riboflavin + 0.0125637 dGTP + 0.00793966 Mg + 0.00793966 Spermidine + 0.270429 L-Isoleucine + 0.00793966 5-Methyltetrahydrofolate + 0.0125637 dCTP + 0.0143106 TTP + 0.00793966 Siroheme + 0.00180606 Bactoprenyl diphosphate + 0.00793966 Fe2+ + 0.00793966 fe3 + 0.00180606 tcam + 0.00793966 ACP + 0.00793966 2-Demethylmenaquinone 8 + 0.00793966 Menaquinone 8 + 0.00858713 phosphatidylethanolamine dioctadecanoyl + 0.00858713 Phosphatidylglycerol dioctadecanoyl + 0.00793966 Ubiquinone-8 + 0.00180606 Peptidoglycan polymer (n subunits) + 0.00180606 glycerol teichoic acid (n=45), linked, unsubstituted + 0.00180606 glycerol teichoic acid (n=45), linked, D-ala substituted + 0.00180606 glycerol teichoic acid (n=45), linked, glucose substituted + 0.00858713 Diisoheptadecanoylphosphatidylethanolamine + 0.00858713 Dianteisoheptadecanoylphosphatidylethanolamine + 0.00858713 Diisoheptadecanoylphosphatidylglycerol + 0.00858713 Dianteisoheptadecanoylphosphatidylglycerol + 0.00180606 Stearoyllipoteichoic acid (n=24), linked, unsubstituted + 0.00180606 Isoheptadecanoyllipoteichoic acid (n=24), linked, unsubstituted + 0.00180606 Anteisoheptadecanoyllipoteichoic acid (n=24), linked, unsubstituted + 0.00180606 Stearoyllipoteichoic acid (n=24), linked, glucose substituted + 0.00180606 Isoheptadecanoyllipoteichoic acid (n=24), linked, glucose substituted + 0.00180606 Anteisoheptadecanoyllipoteichoic acid (n=24), linked, glucose substituted + 0.00180606 Stearoyllipoteichoic acid (n=24), linked, N-acetyl-D-glucosamine + 0.00180606 Isoheptadecanoyllipoteichoic acid (n=24), linked, N-acetyl-D-glucosamine + 0.00180606 Anteisoheptadecanoyllipoteichoic acid (n=24), linked, N-acetyl-D-glucosamine + 0.00180606 Stearoyllipoteichoic acid (n=24), linked, D-alanine substituted + 0.00180606 Isoheptadecanoyllipoteichoic acid (n=24), linked, D-alanine substituted + 0.00180606 Anteisoheptadecanoyllipoteichoic acid (n=24), linked, D-alanine substituted + 0.00858713 Stearoylcardiolipin (B. subtilis) + 0.00858713 Isoheptadecanoylcardiolipin (B. subtilis) + 0.00858713 Anteisoheptadecanoylcardiolipin (B. subtilis) + Protein biosynthesis + DNA replication + RNA transcription -> 45.354 H2O + 41.257 ADP + 41.2491 Phosphate + 0.184895 PPi + 0.00793966 Dimethylbenzimidazole + 0.00793966 Cobinamide + Biomass + 0.00793966 apo-ACP + 0.00722423 Peptidoglycan polymer (n-1 subunits)  (cytosol)

14. Peptidoglycan subunit synthesis
   Undecaprenyl-diphospho-N-acetylmuramoyl--N-acetylglucosamine-L-ala-D-glu-meso-2-6-diaminopimeloyl-D-ala-D-ala + Peptidoglycan polymer (n-1 subunits) <-> Bactoprenyl diphosphate + Peptidoglycan polymer (n subunits)  (cytosol)
   Genes: 47715_._137_._peg_._1036 or 47715_._137_._peg_._1202 or 47715_._137_._peg_._1255

15. Teichoic acid (glucose substituted) export, EC 3.6.3.40
   Prenol-45n teichoic acid-glucose substituted + Peptidoglycan polymer (n-1 subunits) -> H+ + Undecaprenylphosphate + glycerol teichoic acid (n=45), linked, glucose substituted  (cytosol)

16. Teichoic acid (unsubstituted) export, EC 3.6.3.40
   Prenol-45n teichoic acid + Peptidoglycan polymer (n-1 subunits) -> H+ + Undecaprenylphosphate + glycerol teichoic acid (n=45), linked, unsubstituted  (cytosol)

17. Teichoic acid (D-alanine substituted) export, EC 3.6.3.40
   Prenol-45n teichoic acid-alanine substituted + Peptidoglycan polymer (n-1 subunits) -> H+ + Undecaprenylphosphate + glycerol teichoic acid (n=45), linked, D-ala substituted  (cytosol)

18. methionyl aminopeptidase
   H2O + ala-L-Thr-L <-> L-Alanine + L-Threonine  (cytosol)
   Genes: 47715_._137_._peg_._3110 or (47715_._137_._peg_._1775 or 47715_._137_._peg_._905)

19. aminopeptidase, EC 3.4.13.18
   H2O + Ala-Gln <-> L-Alanine + L-Glutamine  (cytosol)
   Genes: 47715_._137_._peg_._3110 or (47715_._137_._peg_._1775 or 47715_._137_._peg_._905)

20. aminopeptidase, EC 3.4.13.18
   H2O + ala-L-asp-L <-> L-Alanine + L-Aspartate  (cytosol)
   Genes: 47715_._137_._peg_._3110 or (47715_._137_._peg_._1775 or 47715_._137_._peg_._905)

21. aminopeptidase, EC 3.4.13.18
   H2O + Ala-His <-> L-Alanine + L-Histidine  (cytosol)
   Genes: 47715_._137_._peg_._3110 or (47715_._137_._peg_._1775 or 47715_._137_._peg_._905)

22. methionyl aminopeptidase
   H2O + H+ + met-L-ala-L <-> L-Alanine + L-Methionine  (cytosol)
   Genes: 47715_._137_._peg_._3110 or (47715_._137_._peg_._1775 or 47715_._137_._peg_._905)

23. aminopeptidase, EC 3.4.13.18
   H2O + Gly-Met <-> Glycine + L-Methionine  (cytosol)
   Genes: 47715_._137_._peg_._3110 or (47715_._137_._peg_._1775 or 47715_._137_._peg_._905)

24. Gly-Leu aminopeptidase, EC 3.4.11.2
   H2O + Gly-Leu <-> Glycine + L-Leucine  (cytosol)
   Genes: 47715_._137_._peg_._3110 or (47715_._137_._peg_._1775 or 47715_._137_._peg_._905)

25. Glycodeoxycholate amidohydrolase, EC 3.5.1.24
   H2O + Glycodeoxycholate <-> Glycine + Deoxycholate  (cytosol)
   Genes: 47715_._137_._peg_._2037

26. methionyl aminopeptidase
   H2O + gly-asn-L <-> Glycine + L-Asparagine  (cytosol)
   Genes: 47715_._137_._peg_._3110 or (47715_._137_._peg_._1775 or 47715_._137_._peg_._905)

27. Taurodeoxycholate amidohydrolase, EC 3.5.1.24
   H2O + Taurodeoxycholate <-> Taurine + Deoxycholate  (cytosol)
   Genes: 47715_._137_._peg_._2037

28. N(alpha)-Benzyloxycarbonyl-L-leucine urethanehydrolase, EC 3.5.1.64
   H2O + H+ + N(alpha)-Benzyloxycarbonyl-L-leucine <-> CO2 + L-Leucine + Phenylcarbinol  (cytosol)
   Genes: 47715_._137_._peg_._998

29. L-Histidinol:NAD+ oxidoreductase, EC 1.1.1.23
   H2O + 2 NAD + L-Histidinol <-> 2 NADH + 3 H+ + L-Histidine  (cytosol)
   Genes: 47715_._137_._peg_._3047

30. thiazole phosphate synthesis
   ATP + L-Tyrosine + L-Cysteine + 1-deoxy-D-xylulose5-phosphate -> H2O + CO2 + PPi + AMP + L-Alanine + 2 H+ + 4-Methyl-5--2-phosphoethyl-thiazole + 4-Hydroxy-benzylalcohol  (cytosol)
   Genes: 47715_._137_._peg_._1623

31. O-Acylcarnitine acylhydrolase, EC 3.1.1.28
   H2O + O-Acylcarnitine <-> Carboxylic acid + H+ + Carnitine  (cytosol)
   Genes: 47715_._137_._peg_._380

32. Acyl-CoA hydrolase, EC 3.1.2.18, 3.1.2.19, 3.1.2.20
   H2O + Acyl-CoA <-> CoA + Carboxylic acid + 2 H+  (cytosol)
   Genes: 47715_._137_._peg_._1949

33. palmitoyl-lipoteichoic acid synthesis (n=24), linked, glucose substituted, EC 2.4.1.52
   24 UDP-glucose + Palmitoyllipoteichoic acid (n=24), linked, unsubstituted <-> 24 UDP + Palmitoyllipoteichoic acid (n=24), linked, glucose substituted  (cytosol)
   Genes: 47715_._137_._peg_._1113 or 47715_._137_._peg_._1114 or 47715_._137_._peg_._1778 or 47715_._137_._peg_._1779 or 47715_._137_._peg_._2854 or 47715_._137_._peg_._2855

34. FACOAL160(ISO), EC 6.2.1.3
   ATP + CoA + fa6 -> PPi + AMP + fa6coa  (cytosol)
   Genes: 47715_._137_._peg_._1402

35. 14-methyl-pentadecanoyl-ACP:[acyl-carrier-protein] transferase, EC 2.3.1.0
   CoA + 2 H+ + 14-methyl-pentadecanoyl-ACP <-> fa6coa + ACP  (cytosol)
   Genes: 47715_._137_._peg_._139

36. [Acyl-carrier-protein] acetyltransferase
   CoA + Myristoyl-ACP <-> Myristoyl-CoA + ACP  (cytosol)
   Genes: 47715_._137_._peg_._139

37. stearyl-ACP:[acyl-carrier-protein] transferase, EC 2.3.1.3
   CoA + H+ + Octodecanoyl-ACP <-> strcoa + ACP  (cytosol)
   Genes: 47715_._137_._peg_._139

38. 13-methyl-tetra-decanoyl-ACP:[acyl-carrier-protein] transferase, EC 2.3.1.0
   CoA + 2 H+ + 13-methyl-tetra-decanoyl-ACP <-> fa3coa + ACP  (cytosol)
   Genes: 47715_._137_._peg_._139

39. 2-methylbutanoyl-CoA:[acyl-carrier-protein] transferase, EC 2.3.1.0
   2-Methylbutyryl-CoA + ACP <-> CoA + H+ + 2-methylbutyryl-ACP  (cytosol)
   Genes: 47715_._137_._peg_._139

40. 4-methyl-3-oxo-hexanoyl-ACP:malonyl-[acyl-carrier-protein] C-acyltransferase (decarboxylating), EC 2.3.1.0
   Malonyl-acyl-carrierprotein- + 2-methylbutyryl-ACP -> CO2 + ACP + 4-methyl-3-oxo-hexanoyl-ACP  (cytosol)
   Genes: 47715_._137_._peg_._137 and 47715_._137_._peg_._142

41. 2-methylpropionyl-CoA:[acyl-carrier-protein] transferase, EC 2.3.1.0
   Isobutyryl-CoA + ACP <-> CoA + H+ + isobutyryl-ACP  (cytosol)
   Genes: 47715_._137_._peg_._139

42. 2-methylpropionyl-ACP:malonyl-[acyl-carrier-protein] C-acyltransferase (decarboxylating), EC 2.3.1.0
   Malonyl-acyl-carrierprotein- + isobutyryl-ACP -> CO2 + ACP + 4-methyl-3-oxo-pentanoyl-ACP  (cytosol)
   Genes: 47715_._137_._peg_._137 and 47715_._137_._peg_._142

43. 14-methyl-hexa-decanoyl-ACP:[acyl-carrier-protein] transferase, EC 2.3.1.0
   CoA + 2 H+ + 14-methyl-hexa-decanoyl-ACP <-> fa12coa + ACP  (cytosol)
   Genes: 47715_._137_._peg_._139

44. anteisoheptadecanoyl-1-acylglycerol-3-phosphate O-acyltransferase, EC 2.3.1.51
   fa12coa + 1-anteisoheptadecanoyl-sn-glycerol 3-phosphate -> CoA + H+ + 1,2-dianteisoheptadecanoyl-sn-glycerol 3-phosphate  (cytosol)

45. anteisoheptadecanoyl-Diacylglycerol kinase, EC 2.7.1.107
   ATP + 1,2-Dianteisoheptadecanoyl-sn-glycerol <-> ADP + 1,2-dianteisoheptadecanoyl-sn-glycerol 3-phosphate  (cytosol)
   Genes: 47715_._137_._peg_._1072

46. anteisoheptadecanoyl-phosphatidate cytidylyltransferase, EC 2.7.7.41
   CTP + 1,2-dianteisoheptadecanoyl-sn-glycerol 3-phosphate <-> PPi + H+ + CDP-1,2-dianteisoheptadecanoylglycerol  (cytosol)
   Genes: 47715_._137_._peg_._969

47. anteisoheptadecanoyl-CDPdiacylglycerol:sn-glycerol-3-phosphate 3-phosphatidyltransferase, EC 2.7.8.5
   Glycerol-3-phosphate + CDP-1,2-dianteisoheptadecanoylglycerol <-> CMP + Dianteisoheptadecanoylphosphatidylglycerophosphate  (cytosol)
   Genes: 47715_._137_._peg_._365

48. anteisoheptadecanoyl-Phosphatidylglycerophosphate phosphohydrolase, EC 3.1.3.27
   H2O + Dianteisoheptadecanoylphosphatidylglycerophosphate -> Phosphate + H+ + Dianteisoheptadecanoylphosphatidylglycerol  (cytosol)

49. anteisoheptadecanoyl-cardiolipin synthase
   2 Dianteisoheptadecanoylphosphatidylglycerol -> Glycerol + Anteisoheptadecanoylcardiolipin (B. subtilis)  (cytosol)

50. Glycerophosphodiester phosphodiesterase (Glycerophosphoglycerol), EC 3.1.4.46
   H2O + Glycerophosphoglycerol <-> H+ + Glycerol-3-phosphate + Glycerol  (cytosol)
   Genes: 47715_._137_._peg_._1193 or 47715_._137_._peg_._1250 or 47715_._137_._peg_._593

51. isopentadecanoyl-CDPdiacylglycerol:sn-glycerol-3-phosphate 3-phosphatidyltransferase, EC 2.7.8.5
   Glycerol-3-phosphate + CDP-1,2-diisopentadecanoylglycerol <-> CMP + Diisopentadecanoylphosphatidylglycerophosphate  (cytosol)
   Genes: 47715_._137_._peg_._365

52. anteisopentadecanoyl-CDPdiacylglycerol:sn-glycerol-3-phosphate 3-phosphatidyltransferase, EC 2.7.8.5
   Glycerol-3-phosphate + CDP-1,2-dianteisopentadecanoylglycerol <-> CMP + Dianteisopentadecanoylphosphatidylglycerophosphate  (cytosol)
   Genes: 47715_._137_._peg_._365

53. Phosphatidylglycerol synthase (n-C16:0), EC 2.7.8.5
   Glycerol-3-phosphate + CDP-1,2-dihexadecanoylglycerol <-> CMP + Phosphatidylglycerophosphate dihexadecanoyl  (cytosol)
   Genes: 47715_._137_._peg_._365

54. Phosphatidylglycerol synthase (n-C18:1), EC 2.7.8.5
   Glycerol-3-phosphate + CDP-1,2-dioctadec-11-enoylglycerol <-> CMP + Phosphatidylglycerophosphate dioctadec-11-enoyl  (cytosol)
   Genes: 47715_._137_._peg_._365

55. isohexadecanoyl-CDPdiacylglycerol:sn-glycerol-3-phosphate 3-phosphatidyltransferase, EC 2.7.8.5
   Glycerol-3-phosphate + CDP-1,2-diisohexadecanoylglycerol <-> CMP + Diisohexadecanoylphosphatidylglycerophosphate  (cytosol)
   Genes: 47715_._137_._peg_._365

56. glycerol-3-phosphate dehydrogenase (menaquinone-8), EC 1.1.99.5
   Glycerol-3-phosphate + Menaquinone 8 -> Glycerone-phosphate + Menaquinol 8  (cytosol)
   Genes: 47715_._137_._peg_._1917 or 47715_._137_._peg_._728

57. Phosphatidylglycerol synthase (n-C18:0), EC 2.7.8.5
   Glycerol-3-phosphate + CDP-1,2-dioctadecanoylglycerol <-> CMP + Phosphatidylglycerophosphate dioctadecanoyl  (cytosol)
   Genes: 47715_._137_._peg_._365

58. Phosphatidylglycerol synthase (n-C14:1), EC 2.7.8.5
   Glycerol-3-phosphate + CDP-1,2-ditetradec-7-enoylglycerol <-> CMP + Phosphatidylglycerophosphate ditetradec-7-enoyl  (cytosol)
   Genes: 47715_._137_._peg_._365

59. Phosphatidylglycerol synthase (n-C14:0), EC 2.7.8.5
   Glycerol-3-phosphate + CDP-1,2-ditetradecanoylglycerol <-> CMP + Phosphatidylglycerophosphate ditetradecanoyl  (cytosol)
   Genes: 47715_._137_._peg_._365

60. isoheptadecanoyl-CDPdiacylglycerol:sn-glycerol-3-phosphate 3-phosphatidyltransferase, EC 2.7.8.5
   Glycerol-3-phosphate + CDP-1,2-diisoheptadecanoylglycerol <-> CMP + Diisoheptadecanoylphosphatidylglycerophosphate  (cytosol)
   Genes: 47715_._137_._peg_._365

61. isoheptadecanoyl-Phosphatidylglycerophosphate phosphohydrolase, EC 3.1.3.27
   H2O + Diisoheptadecanoylphosphatidylglycerophosphate -> Phosphate + H+ + Diisoheptadecanoylphosphatidylglycerol  (cytosol)

62. isoheptadecanoyl-cardiolipin synthase
   2 Diisoheptadecanoylphosphatidylglycerol -> Glycerol + Isoheptadecanoylcardiolipin (B. subtilis)  (cytosol)

63. isotetradecanoyl-CDPdiacylglycerol:sn-glycerol-3-phosphate 3-phosphatidyltransferase, EC 2.7.8.5
   Glycerol-3-phosphate + CDP-1,2-diisotetradecanoylglycerol <-> CMP + Diisotetradecanoylphosphatidylglycerophosphate  (cytosol)
   Genes: 47715_._137_._peg_._365

64. Phosphatidylglycerol synthase (n-C12:0), EC 2.7.8.5
   Glycerol-3-phosphate + CDP-1,2-didodecanoylglycerol <-> CMP + Phosphatidylglycerophosphate didodecanoyl  (cytosol)
   Genes: 47715_._137_._peg_._365

65. Phosphatidylglycerol synthase (n-C16:1), EC 2.7.8.5
   Glycerol-3-phosphate + CDP-1,2-dihexadec-9-enoylglycerol <-> CMP + Phosphatidylglycerophosphate dihexadec-9-enoyl  (cytosol)
   Genes: 47715_._137_._peg_._365

66. isoheptadecanoyl-glycerol-3-phosphate O-acyltransferase, EC 2.3.1.15
   Glycerol-3-phosphate + fa11coa -> CoA + 1-isoheptadecanoyl-sn-glycerol 3-phosphate  (cytosol)

67. isoheptadecanoyl-1-acylglycerol-3-phosphate O-acyltransferase, EC 2.3.1.51
   fa11coa + 1-isoheptadecanoyl-sn-glycerol 3-phosphate -> CoA + H+ + 1,2-diisoheptadecanoyl-sn-glycerol 3-phosphate  (cytosol)

68. isoheptadecanoyl-Diacylglycerol kinase, EC 2.7.1.107
   ATP + 1,2-Diisoheptadecanoyl-sn-glycerol <-> ADP + 1,2-diisoheptadecanoyl-sn-glycerol 3-phosphate  (cytosol)
   Genes: 47715_._137_._peg_._1072

69. isoheptadecanoyl-phosphatidate cytidylyltransferase, EC 2.7.7.41
   CTP + 1,2-diisoheptadecanoyl-sn-glycerol 3-phosphate <-> PPi + H+ + CDP-1,2-diisoheptadecanoylglycerol  (cytosol)
   Genes: 47715_._137_._peg_._969

70. isoheptadecanoyl-CDPdiacylglycerol-serine O-phosphatidyltransferase, EC 2.7.8.8
   L-Serine + CDP-1,2-diisoheptadecanoylglycerol -> CMP + 2 H+ + Diisoheptadecanoylphosphatidylserine  (cytosol)

71. isoheptadecanoyl-phosphatidylserine decarboxylase, EC 4.1.1.65
   2 H+ + Diisoheptadecanoylphosphatidylserine -> CO2 + Diisoheptadecanoylphosphatidylethanolamine  (cytosol)

72. Lysophospholipase L2 (2-acylglycerophosphotidate, n-C18:0), EC 3.1.1.5
   2 H+ + Glycerol-3-phosphate + ocdca -> H2O + 2-octadecanoyl-sn-glycerol 3-phosphate  (cytosol)

73. Phospholipase A1 (phosphatidate, n-C18:0) (periplasm), EC 3.1.1.32
   H+ + ocdca + 2-octadecanoyl-sn-glycerol 3-phosphate -> H2O + 1,2-dioctadecanoyl-sn-glycerol 3-phosphate  (cytosol)

74. CDP-diacylglycerol synthetase (n-C18:0), EC 2.7.7.41
   CTP + 1,2-dioctadecanoyl-sn-glycerol 3-phosphate <-> PPi + H+ + CDP-1,2-dioctadecanoylglycerol  (cytosol)
   Genes: 47715_._137_._peg_._969

75. diacylglycerol kinase (n-C18:0), EC 2.7.1.107
   ATP + 1,2-Diacyl-sn-glycerol dioctadecanoyl <-> ADP + 1,2-dioctadecanoyl-sn-glycerol 3-phosphate  (cytosol)
   Genes: 47715_._137_._peg_._1072

76. anteisoheptadecanoyl-glycerol-3-phosphate O-acyltransferase, EC 2.3.1.15
   Glycerol-3-phosphate + fa12coa -> CoA + 1-anteisoheptadecanoyl-sn-glycerol 3-phosphate  (cytosol)

77. anteisoheptadecanoyl-CDPdiacylglycerol-serine O-phosphatidyltransferase, EC 2.7.8.8
   L-Serine + CDP-1,2-dianteisoheptadecanoylglycerol -> CMP + 2 H+ + Dianteisoheptadecanoylphosphatidylserine  (cytosol)

78. anteisoheptadecanoyl-phosphatidylserine decarboxylase, EC 4.1.1.65
   2 H+ + Dianteisoheptadecanoylphosphatidylserine -> CO2 + Dianteisoheptadecanoylphosphatidylethanolamine  (cytosol)

79. 12-methyl-tetra-decanoyl-ACP:[acyl-carrier-protein] transferase, EC 2.3.1.0
   CoA + 2 H+ + 12-methyl-tetra-decanoyl-ACP <-> fa4coa + ACP  (cytosol)
   Genes: 47715_._137_._peg_._139

80. 12-methyl-tridecanoyl-ACP:[acyl-carrier-protein] transferase, EC 2.3.1.0
   CoA + 2 H+ + 12-methyl-tridecanoyl-ACP <-> fa1coa + ACP  (cytosol)
   Genes: 47715_._137_._peg_._139

81. 15-methyl-hexa-decanoyl-ACP:[acyl-carrier-protein] transferase, EC 2.3.1.0
   CoA + 2 H+ + 15-methyl-hexa-decanoyl-ACP <-> fa11coa + ACP  (cytosol)
   Genes: 47715_._137_._peg_._139

82. 3-methylbutanoyl-CoA:[acyl-carrier-protein] transferase, EC 2.3.1.0
   Isovaleryl-CoA + ACP <-> CoA + H+ + isovaleryl-ACP  (cytosol)
   Genes: 47715_._137_._peg_._139

83. 3-methylbutanoyl-ACP:malonyl-[acyl-carrier-protein] C-acyltransferase (decarboxylating), EC 2.3.1.0
   Malonyl-acyl-carrierprotein- + isovaleryl-ACP -> CO2 + ACP + 5-methyl-3-oxo-hexanoyl-ACP  (cytosol)
   Genes: 47715_._137_._peg_._137 and 47715_._137_._peg_._142

84. 5-methyl-3-oxo-hexanoyl-ACP:NADP+ oxidoreductase, EC 1.1.1.0
   NADPH + H+ + 5-methyl-3-oxo-hexanoyl-ACP -> NADP + 5-methyl-3-hydroxy-hexanoyl-ACP  (cytosol)

85. 5-methyl-3-hydroxy-hexanoyl-ACP hydro-lyase, EC 4.2.1.0
   5-methyl-3-hydroxy-hexanoyl-ACP -> H2O + 5-methyl-trans-hex-2-enoyl-ACP  (cytosol)

86. 5-methyl-trans-hex-2-enoyl-ACP:NADP+ oxidoreductase (A-specific), EC 1.3.1.0
   NADPH + H+ + 5-methyl-trans-hex-2-enoyl-ACP -> NADP + 5-methyl-hexanoyl-ACP  (cytosol)

87. 5-methyl-hexanoyl-ACP:malonyl-[acyl-carrier-protein] C-acyltransferase (decarboxylating), EC 2.3.1.0
   Malonyl-acyl-carrierprotein- + 5-methyl-hexanoyl-ACP -> CO2 + ACP + 7-methyl-3-oxo-octanoyl-ACP  (cytosol)
   Genes: 47715_._137_._peg_._137 and 47715_._137_._peg_._142

88. 7-methyl-3-oxo-octanoyl-ACP:NADP+ oxidoreductase, EC 1.1.1.0
   NADPH + H+ + 7-methyl-3-oxo-octanoyl-ACP -> NADP + 7-methyl-3-hydroxy-octanoyl-ACP  (cytosol)

89. 7-methyl-3-hydroxy-octanoyl-ACP hydro-lyase, EC 4.2.1.0
   7-methyl-3-hydroxy-octanoyl-ACP -> H2O + 7-methyl-trans-oct-2-enoyl-ACP  (cytosol)

90. 7-methyl-trans-oct-2-enoyl-ACP:NADP+ oxidoreductase (A-specific), EC 1.3.1.0
   NADPH + H+ + 7-methyl-trans-oct-2-enoyl-ACP -> NADP + 7-methyl-octanoyl-ACP  (cytosol)

91. 7-methyl-octanoyl-ACP:malonyl-[acyl-carrier-protein] C-acyltransferase (decarboxylating), EC 2.3.1.0
   Malonyl-acyl-carrierprotein- + 7-methyl-octanoyl-ACP -> CO2 + ACP + 9-methyl-3-oxo-decanoyl-ACP  (cytosol)
   Genes: 47715_._137_._peg_._137 and 47715_._137_._peg_._142

92. 9-methyl-3-oxo-decanoyl-ACP:NADP+ oxidoreductase, EC 1.1.1.0
   NADPH + H+ + 9-methyl-3-oxo-decanoyl-ACP -> NADP + 9-methyl-3-hydroxy-decanoyl-ACP  (cytosol)

93. 9-methyl-3-hydroxy-decanoyl-ACP hydro-lyase, EC 4.2.1.0
   9-methyl-3-hydroxy-decanoyl-ACP -> H2O + 9-methyl-trans-dec-2-enoyl-ACP  (cytosol)

94. 9-methyl-trans-dec-2-enoyl-ACP:NADP+ oxidoreductase (A-specific), EC 1.3.1.0
   NADPH + H+ + 9-methyl-trans-dec-2-enoyl-ACP -> NADP + 9-methyl-decanoyl-ACP  (cytosol)

95. 9-methyl-decanoyl-ACP:malonyl-[acyl-carrier-protein] C-acyltransferase (decarboxylating), EC 2.3.1.0
   Malonyl-acyl-carrierprotein- + 9-methyl-decanoyl-ACP -> CO2 + ACP + 11-methyl-3-oxo-dodecanoyl-ACP  (cytosol)
   Genes: 47715_._137_._peg_._137 and 47715_._137_._peg_._142

96. 11-methyl-3-oxo-dodecanoyl-ACP:NADP+ oxidoreductase, EC 1.1.1.0
   NADPH + H+ + 11-methyl-3-oxo-dodecanoyl-ACP -> NADP + 11-methyl-3-hydroxy-dodecanoyl-ACP  (cytosol)

97. 11-methyl-3-hydroxy-dodecanoyl-ACP hydro-lyase, EC 4.2.1.0
   11-methyl-3-hydroxy-dodecanoyl-ACP -> H2O + 11-methyl-trans-dodec-2-enoyl-ACP  (cytosol)

98. 11-methyl-trans-dodec-2-enoyl-ACP:NADP+ oxidoreductase (A-specific), EC 1.3.1.0
   NADPH + H+ + 11-methyl-trans-dodec-2-enoyl-ACP -> NADP + 11-methyl-dodecanoyl-ACP  (cytosol)

99. 11-methyl-dodecanoyl-ACP:malonyl-[acyl-carrier-protein] C-acyltransferase (decarboxylating), EC 2.3.1.0
   Malonyl-acyl-carrierprotein- + 11-methyl-dodecanoyl-ACP -> CO2 + ACP + 13-methyl-3-oxo-tetra-decanoyl-ACP  (cytosol)
   Genes: 47715_._137_._peg_._137 and 47715_._137_._peg_._142

100. 13-methyl-3-oxo-tetra-decanoyl-ACP:NADP+ oxidoreductase, EC 1.1.1.0
   NADPH + H+ + 13-methyl-3-oxo-tetra-decanoyl-ACP -> NADP + 13-methyl-3-hydroxy-tetra-decanoyl-ACP  (cytosol)

101. 13-methyl-3-hydroxy-tetra-decanoyl-ACP hydro-lyase, EC 4.2.1.0
   13-methyl-3-hydroxy-tetra-decanoyl-ACP -> H2O + 13-methyl-trans-tetra-dec-2-enoyl-ACP  (cytosol)

102. 13-methyl-trans-tetra-dec-2-enoyl-ACP:NADP+ oxidoreductase (A-specific), EC 1.3.1.0
   NADPH + H+ + 13-methyl-trans-tetra-dec-2-enoyl-ACP -> NADP + 13-methyl-tetra-decanoyl-ACP  (cytosol)

103. 13-methyl-tetra-decanoyl-ACP:malonyl-[acyl-carrier-protein] C-acyltransferase (decarboxylating), EC 2.3.1.0
   Malonyl-acyl-carrierprotein- + 13-methyl-tetra-decanoyl-ACP -> CO2 + ACP + 15-methyl-3-oxo-hexa-decanoyl-ACP  (cytosol)
   Genes: 47715_._137_._peg_._137 and 47715_._137_._peg_._142

104. 15-methyl-3-oxo-hexa-decanoyl-ACP:NADP+ oxidoreductase, EC 1.1.1.0
   NADPH + H+ + 15-methyl-3-oxo-hexa-decanoyl-ACP -> NADP + 15-methyl-3-hydroxy-hexa-decanoyl-ACP  (cytosol)

105. 15-methyl-3-hydroxy-hexa-decanoyl-ACP hydro-lyase, EC 4.2.1.0
   15-methyl-3-hydroxy-hexa-decanoyl-ACP -> H2O + 15-methyl-trans-hexa-dec-2-enoyl-ACP  (cytosol)

106. 15-methyl-trans-hexa-dec-2-enoyl-ACP:NADP+ oxidoreductase (A-specific), EC 1.3.1.0
   NADPH + H+ + 15-methyl-trans-hexa-dec-2-enoyl-ACP -> NADP + 15-methyl-hexa-decanoyl-ACP  (cytosol)

107. 4-methyl-3-oxo-hexanoyl-ACP:NADP+ oxidoreductase, EC 1.1.1.0
   NADPH + H+ + 4-methyl-3-oxo-hexanoyl-ACP -> NADP + 4-methyl-3-hydroxy-hexanoyl-ACP  (cytosol)

108. 4-methyl-3-hydroxy-hexanoyl-ACP hydro-lyase, EC 4.2.1.0
   4-methyl-3-hydroxy-hexanoyl-ACP -> H2O + 4-methyl-trans-hex-2-enoyl-ACP  (cytosol)

109. 4-methyl-trans-hex-2-enoyl-ACP:NADP+ oxidoreductase (A-specific), EC 1.3.1.0
   NADPH + H+ + 4-methyl-trans-hex-2-enoyl-ACP -> NADP + 4-methyl-hexanoyl-ACP  (cytosol)

110. 4-methyl-hexanoyl-ACP:malonyl-[acyl-carrier-protein] C-acyltransferase (decarboxylating), EC 2.3.1.0
   Malonyl-acyl-carrierprotein- + 4-methyl-hexanoyl-ACP -> CO2 + ACP + 6-methyl-3-oxo-octanoyl-ACP  (cytosol)
   Genes: 47715_._137_._peg_._137 and 47715_._137_._peg_._142

111. 6-methyl-3-oxo-octanoyl-ACP:NADP+ oxidoreductase, EC 1.1.1.0
   NADPH + H+ + 6-methyl-3-oxo-octanoyl-ACP -> NADP + 6-methyl-3-hydroxy-octanoyl-ACP  (cytosol)

112. 6-methyl-3-hydroxy-octanoyl-ACP hydro-lyase, EC 4.2.1.0
   6-methyl-3-hydroxy-octanoyl-ACP -> H2O + 6-methyl-trans-oct-2-enoyl-ACP  (cytosol)

113. 6-methyl-trans-oct-2-enoyl-ACP:NADP+ oxidoreductase (A-specific), EC 1.3.1.0
   NADPH + H+ + 6-methyl-trans-oct-2-enoyl-ACP -> NADP + 6-methyl-octanoyl-ACP  (cytosol)

114. 6-methyl-octanoyl-ACP:malonyl-[acyl-carrier-protein] C-acyltransferase (decarboxylating), EC 2.3.1.0
   Malonyl-acyl-carrierprotein- + 6-methyl-octanoyl-ACP -> CO2 + ACP + 8-methyl-3-oxo-decanoyl-ACP  (cytosol)
   Genes: 47715_._137_._peg_._137 and 47715_._137_._peg_._142

115. 8-methyl-3-oxo-decanoyl-ACP:NADP+ oxidoreductase, EC 1.1.1.0
   NADPH + H+ + 8-methyl-3-oxo-decanoyl-ACP -> NADP + 8-methyl-3-hydroxy-decanoyl-ACP  (cytosol)

116. 8-methyl-3-hydroxy-decanoyl-ACP hydro-lyase, EC 4.2.1.0
   8-methyl-3-hydroxy-decanoyl-ACP -> H2O + 8-methyl-trans-dec-2-enoyl-ACP  (cytosol)

117. 8-methyl-trans-dec-2-enoyl-ACP:NADP+ oxidoreductase (A-specific), EC 1.3.1.0
   NADPH + H+ + 8-methyl-trans-dec-2-enoyl-ACP -> NADP + 8-methyl-decanoyl-ACP  (cytosol)

118. 8-methyl-decanoyl-ACP:malonyl-[acyl-carrier-protein] C-acyltransferase (decarboxylating), EC 2.3.1.0
   Malonyl-acyl-carrierprotein- + 8-methyl-decanoyl-ACP -> CO2 + ACP + 10-methyl-3-oxo-dodecanoyl-ACP  (cytosol)
   Genes: 47715_._137_._peg_._137 and 47715_._137_._peg_._142

119. 10-methyl-3-oxo-dodecanoyl-ACP:NADP+ oxidoreductase, EC 1.1.1.0
   NADPH + H+ + 10-methyl-3-oxo-dodecanoyl-ACP -> NADP + 10-methyl-3-hydroxy-dodecanoyl-ACP  (cytosol)

120. 10-methyl-3-hydroxy-dodecanoyl-ACP hydro-lyase, EC 4.2.1.0
   10-methyl-3-hydroxy-dodecanoyl-ACP -> H2O + 10-methyl-trans-dodec-2-enoyl-ACP  (cytosol)

121. 10-methyl-trans-dodec-2-enoyl-ACP:NADP+ oxidoreductase (A-specific), EC 1.3.1.0
   NADPH + H+ + 10-methyl-trans-dodec-2-enoyl-ACP -> NADP + 10-methyl-dodecanoyl-ACP  (cytosol)

122. 10-methyl-dodecanoyl-ACP:malonyl-[acyl-carrier-protein] C-acyltransferase (decarboxylating), EC 2.3.1.0
   Malonyl-acyl-carrierprotein- + 10-methyl-dodecanoyl-ACP -> CO2 + ACP + 12-methyl-3-oxo-tetra-decanoyl-ACP  (cytosol)
   Genes: 47715_._137_._peg_._137 and 47715_._137_._peg_._142

123. 12-methyl-3-oxo-tetra-decanoyl-ACP:NADP+ oxidoreductase, EC 1.1.1.0
   NADPH + H+ + 12-methyl-3-oxo-tetra-decanoyl-ACP -> NADP + 12-methyl-3-hydroxy-tetra-decanoyl-ACP  (cytosol)

124. 12-methyl-3-hydroxy-tetra-decanoyl-ACP hydro-lyase, EC 4.2.1.0
   12-methyl-3-hydroxy-tetra-decanoyl-ACP -> H2O + 12-methyl-trans-tetra-dec-2-enoyl-ACP  (cytosol)

125. 12-methyl-trans-tetra-dec-2-enoyl-ACP:NADP+ oxidoreductase (A-specific), EC 1.3.1.0
   NADPH + H+ + 12-methyl-trans-tetra-dec-2-enoyl-ACP -> NADP + 12-methyl-tetra-decanoyl-ACP  (cytosol)

126. 12-methyl-tetra-decanoyl-ACP:malonyl-[acyl-carrier-protein] C-acyltransferase (decarboxylating), EC 2.3.1.0
   Malonyl-acyl-carrierprotein- + 12-methyl-tetra-decanoyl-ACP -> CO2 + ACP + 14-methyl-3-oxo-hexa-decanoyl-ACP  (cytosol)
   Genes: 47715_._137_._peg_._137 and 47715_._137_._peg_._142

127. 14-methyl-3-oxo-hexa-decanoyl-ACP:NADP+ oxidoreductase, EC 1.1.1.0
   NADPH + H+ + 14-methyl-3-oxo-hexa-decanoyl-ACP -> NADP + 14-methyl-3-hydroxy-hexa-decanoyl-ACP  (cytosol)

128. 14-methyl-3-hydroxy-hexa-decanoyl-ACP hydro-lyase, EC 4.2.1.0
   14-methyl-3-hydroxy-hexa-decanoyl-ACP -> H2O + 14-methyl-trans-hexa-dec-2-enoyl-ACP  (cytosol)

129. 14-methyl-trans-hexa-dec-2-enoyl-ACP:NADP+ oxidoreductase (A-specific), EC 1.3.1.0
   NADPH + H+ + 14-methyl-trans-hexa-dec-2-enoyl-ACP -> NADP + 14-methyl-hexa-decanoyl-ACP  (cytosol)

130. DNA replication
   -> DNA replication  (cytosol)
   Genes: (47715_._137_._peg_._1586 or 47715_._137_._peg_._1587) and (47715_._137_._peg_._2003 or 47715_._137_._peg_._2773 or 47715_._137_._peg_._2778 or 47715_._137_._peg_._2780) and 47715_._137_._peg_._1234 and 47715_._137_._peg_._2257 and 47715_._137_._peg_._2312 and 47715_._137_._peg_._2319 and 47715_._137_._peg_._2320 and 47715_._137_._peg_._2330 and 47715_._137_._peg_._2476 and 47715_._137_._peg_._2477 and 47715_._137_._peg_._2484 and 47715_._137_._peg_._2511 and 47715_._137_._peg_._2517 and 47715_._137_._peg_._2766 and 47715_._137_._peg_._2767 and 47715_._137_._peg_._2771 and 47715_._137_._peg_._2772 and 47715_._137_._peg_._922 and 47715_._137_._peg_._943

131. ATP:guanidinoethyyl-methyl-phosphate phosphotransferase, EC 2.7.3.7
   ATP + Guanidinoethyl methyl phosphate <-> ADP + H+ + N'-Phosphoguanidinoethyl methyl phosphate  (cytosol)
   Genes: 47715_._137_._peg_._1531

132. O-Succinylbenzoyl-CoA 1,4-dihydroxy-2-naphthoate-lyase, EC 4.1.3.36
   Succinylbenzoyl-CoA -> CoA + 1-4-Dihydroxy-2-naphthoate  (cytosol)
   Genes: 47715_._137_._peg_._1902

133. ATP:D-ribose-5-phosphate 1-phosphotransferase, EC 2.7.1.18
   ATP + H+ + ribose-5-phosphate <-> ADP + Ribose 1,5-bisphosphate  (cytosol)
   Genes: 47715_._137_._peg_._2588

134. isopentadecanoyl-lipoteichoic acid synthesis (n=24), linked, glucose substituted, EC 2.4.1.52
   24 UDP-glucose + Isopentadecanoyllipoteichoic acid (n=24), linked, unsubstituted <-> 24 UDP + Isopentadecanoyllipoteichoic acid (n=24), linked, glucose substituted  (cytosol)
   Genes: 47715_._137_._peg_._1113 or 47715_._137_._peg_._1114 or 47715_._137_._peg_._1778 or 47715_._137_._peg_._1779 or 47715_._137_._peg_._2854 or 47715_._137_._peg_._2855

135. rxn03463, EC 2.4.99.8
   CMP-N-acetylneuraminate + GT1a <-> CMP + H+ + GQ1  (cytosol)
   Genes: 47715_._137_._peg_._913

136. Acylneuraminyl hydrolase, EC 3.2.1.18
   Neu5Ac + GT1b <-> H2O + GQ1  (cytosol)
   Genes: 47715_._137_._peg_._685

137. Lactose galactohydrolase, EC 3.2.1.108, 3.2.1.23
   H2O + LACT <-> D-Glucose + Galactose  (cytosol)
   Genes: 47715_._137_._peg_._1785 or 47715_._137_._peg_._1785

138. Maltodextrin glucosidase (maltopentaose)
   H2O + Maltopentaose <-> D-Glucose + Maltotetraose  (cytosol)
   Genes: 47715_._137_._peg_._2182 or 47715_._137_._peg_._2183 or 47715_._137_._peg_._511

139. D-Glucose-1-phosphate:D-glucose-1-phosphate 6-phosphotransferase, EC 2.7.1.41
   2 H+ + 2 Glucose-1-phosphate <-> D-Glucose + D-glucose-1,6-biphosphate  (cytosol)
   Genes: 47715_._137_._peg_._1830 or 47715_._137_._peg_._527

140. Maltodextrin glucosidase (maltohexaose)
   H2O + Maltohexaose <-> D-Glucose + Maltopentaose  (cytosol)
   Genes: 47715_._137_._peg_._2182 or 47715_._137_._peg_._2183 or 47715_._137_._peg_._511

141. Maltodextrin glucosidase (maltotetraose)
   H2O + Maltotetraose <-> D-Glucose + Amylotriose  (cytosol)
   Genes: 47715_._137_._peg_._2182 or 47715_._137_._peg_._2183 or 47715_._137_._peg_._511

142. D-glucose aldose-ketose-isomerase, EC 5.3.1.5
   D-Glucose <-> D-Fructose  (cytosol)
   Genes: 47715_._137_._peg_._2026 or 47715_._137_._peg_._2618

143. Maltodextrin glucosidase (maltoheptaose)
   H2O + Maltoheptaose <-> D-Glucose + Maltohexaose  (cytosol)
   Genes: 47715_._137_._peg_._2182 or 47715_._137_._peg_._2183 or 47715_._137_._peg_._511

144. beta-glucosidase (methyl-alpha-D-glucoside), EC 3.2.1.21
   H2O + alpha-Methyl-D-glucoside <-> D-Glucose + Methanol  (cytosol)
   Genes: 47715_._137_._peg_._685

145. beta-glucosidase, EC 3.2.1.21
   H2O + beta-Methylglucoside <-> D-Glucose + Methanol  (cytosol)
   Genes: 47715_._137_._peg_._685

146. Gal-beta1->3GalNAc-beta1->4Gal-beta1->4Glc-beta1->1'Cer galactohydrolase, EC 3.2.1.23
   H2O + GA1 <-> Galactose + GA2  (cytosol)
   Genes: 47715_._137_._peg_._1785

147. rxn06752, EC 3.2.1.18
   H2O + GM2 <-> Neu5Ac + GA2  (cytosol)
   Genes: 47715_._137_._peg_._685

148. rxn06394, EC 3.2.1.18
   Neu5Ac + LacCer <-> H2O + GM3  (cytosol)
   Genes: 47715_._137_._peg_._685

149. rxn03467, EC 3.2.1.18
   H2O + GT1b <-> Neu5Ac + GD1b  (cytosol)
   Genes: 47715_._137_._peg_._685

150. rxn06760, EC 3.2.1.18
   Neu5Ac + GM1 <-> H2O + GD1a  (cytosol)
   Genes: 47715_._137_._peg_._685

151. rxn03185, EC 2.4.99.8
   CMP-N-acetylneuraminate + GD1a <-> CMP + H+ + GT1b  (cytosol)
   Genes: 47715_._137_._peg_._913

152. rxn06759, EC 2.4.99.8
   CMP-N-acetylneuraminate + GM1 <-> CMP + H+ + GD1b  (cytosol)
   Genes: 47715_._137_._peg_._913